Aliivibrio_sp_A10_bc56_testmultiplegenomes (TheMEMOLab/SalmonMicrobialGenomeAtlas_SMGA): Citrate cycle (TCA cycle)
Organism: an organism or community that the file does not name
11 reactions and 9 genes.
The model file names no subsystems; reactions are grouped by the subsystem or pathway that their identifiers have in BiGG, VMH, KEGG or MetaCyc, so a group may be only a fragment of its pathway.

1. S malate NAD plus oxidoreductase, EC 1.1.1.299, 1.1.1.37
   Nicotinamide adenine dinucleotide + L-Malate <-> H+ + Nicotinamide adenine dinucleotide - reduced + Oxaloacetate  (cytosol)
   Genes: Aliivibrio_sp._A10_bc56__testmultiplegenomes.RAST.CDS.1333

2. acetyl CoA oxaloacetate C acetyltransferase thioester hydrolysing, EC 2.3.3.1, 2.3.3.16, 2.3.3.3
   H2O + Acetyl-CoA + Oxaloacetate -> H+ + Coenzyme A + Citrate  (cytosol)
   Genes: Aliivibrio_sp._A10_bc56__testmultiplegenomes.RAST.CDS.1895

3. citrate hydro lyase cis aconitate forming, EC 4.2.1.3, 4.2.1.4
   Citrate <-> H2O + Cis-Aconitate  (cytosol)
   Genes: Aliivibrio_sp._A10_bc56__testmultiplegenomes.RAST.CDS.1492

4. isocitrate hydro lyase cis aconitate forming, EC 4.2.1.3
   Isocitrate <-> H2O + Cis-Aconitate  (cytosol)
   Genes: Aliivibrio_sp._A10_bc56__testmultiplegenomes.RAST.CDS.1492

5. Succinate CoA ligase ADP forming, EC 6.2.1.5
   ATP + Coenzyme A + Succinate <-> ADP + Phosphate + Succinyl-CoA  (cytosol)
   Genes: Aliivibrio_sp._A10_bc56__testmultiplegenomes.RAST.CDS.1902 and Aliivibrio_sp._A10_bc56__testmultiplegenomes.RAST.CDS.1903

6. succinyl CoA enzyme N6 dihydrolipoyllysine S succinyltransferase, EC 2.3.1.61
   Succinyl-CoA + Dihydrolipoamide <-> Coenzyme A + S-Succinyldihydrolipoamide  (cytosol)
   Genes: Aliivibrio_sp._A10_bc56__testmultiplegenomes.RAST.CDS.1901

7. R03316, EC 1.2.4.2
   3-Carboxy-1-hydroxypropyl-ThPP + Lipoamide <-> Thiamine diphosphate + S-Succinyldihydrolipoamide  (cytosol)
   Genes: Aliivibrio_sp._A10_bc56__testmultiplegenomes.RAST.CDS.1900

8. R00621, EC 1.2.4.2
   H+ + Thiamine diphosphate + 2-Oxoglutarate -> CO2 + 3-Carboxy-1-hydroxypropyl-ThPP  (cytosol)
   Genes: Aliivibrio_sp._A10_bc56__testmultiplegenomes.RAST.CDS.1900

9. S malate hydro lyase fumarate forming, EC 4.2.1.2
   L-Malate <-> H2O + Fumarate  (cytosol)
   Genes: Aliivibrio_sp._A10_bc56__testmultiplegenomes.RAST.CDS.2272

10. Isocitrate NADP plus oxidoreductase, EC 1.1.1.42
   Nicotinamide adenine dinucleotide phosphate + Isocitrate <-> H+ + Nicotinamide adenine dinucleotide phosphate - reduced + Oxalatosuccinate(3-)  (cytosol)
   Genes: Aliivibrio_sp._A10_bc56__testmultiplegenomes.RAST.CDS.264

11. oxalosuccinate carboxy lyase 2 oxoglutarate forming, EC 1.1.1.42, 4.1.1.-
   H+ + Oxalatosuccinate(3-) -> CO2 + 2-Oxoglutarate  (cytosol)
   Genes: Aliivibrio_sp._A10_bc56__testmultiplegenomes.RAST.CDS.264

Genes: Aliivibrio_sp._A10_bc56__testmultiplegenomes.RAST.CDS.264, Aliivibrio_sp._A10_bc56__testmultiplegenomes.RAST.CDS.1333, Aliivibrio_sp._A10_bc56__testmultiplegenomes.RAST.CDS.1895, Aliivibrio_sp._A10_bc56__testmultiplegenomes.RAST.CDS.1902, Aliivibrio_sp._A10_bc56__testmultiplegenomes.RAST.CDS.1903, Aliivibrio_sp._A10_bc56__testmultiplegenomes.RAST.CDS.1900, Aliivibrio_sp._A10_bc56__testmultiplegenomes.RAST.CDS.2272, Aliivibrio_sp._A10_bc56__testmultiplegenomes.RAST.CDS.1492, Aliivibrio_sp._A10_bc56__testmultiplegenomes.RAST.CDS.1901